Citric Acid Cycle in Roseobacter litoralis
Subsystem of Roseobacter-litoralis-strain-B14 (27410/27410-2020-group-project-group11_-roseobacter), a genome-scale metabolic model of Roseobacter litoralis. It holds 15 reactions and 25 genes.
The model file names no subsystems; reactions are grouped by the subsystem or pathway that their identifiers have in BiGG, VMH, KEGG or MetaCyc, so a group may be only a fragment of its pathway.

1. Oxoglutarate dehydrogenase (dihydrolipoamide S-succinyltransferase) (AKGDb), EC 2.3.1.61
   Coenzyme A + S Succinyldihydrolipoamide -> Succinyl-CoA + Dihydrolipoamide  (cytosol)
   Genes: WP_187430276.1

2. Succinyl-CoA synthetase (ADP-forming) (SUCOAS), EC 6.2.1.5
   ATP + Coenzyme A + Succinate <-> ADP + Phosphate + Succinyl-CoA  (cytosol)
   Genes: (WP_187428001.1 and WP_187430273.1) or (WP_187429815.1 and WP_187430273.1) or (WP_187430267.1 and WP_187430273.1)

3. FRD, EC 1.3.5.1
   Flavin adenine dinucleotide reduced + Fumarate -> Flavin adenine dinucleotide oxidized + Succinate  (cytosol)
   Genes: WP_187428901.1

4. Fumarate reductase (FRD2)
   Fumarate + Menaquinol 8 -> Menaquinone 8 + Succinate  (cytosol)
   Genes: WP_187428898.1 or WP_187428901.1

5. Fumarate reductase (FRD3), EC 1.3.99.1
   2-Demethylmenaquinol 8 + Fumarate -> 2-Demethylmenaquinone 8 + Succinate  (cytosol)
   Genes: WP_187428898.1 or WP_187428901.1

6. Fumarase (FUM), EC 4.2.1.2
   Fumarate + H2O <-> L-Malate  (cytosol)
   Genes: WP_187430089.1 or (WP_187428895.1 and WP_187428896.1)

7. Malate dehydrogenase (MDH), EC 1.1.1.37
   L-Malate + Nicotinamide adenine dinucleotide <-> H+ + Nicotinamide adenine dinucleotide - reduced + Oxaloacetate  (cytosol)
   Genes: WP_187430265.1

8. Citrate synthase (CS), EC 2.3.3.3
   Acetyl-CoA + H2O + Oxaloacetate -> Citrate + Coenzyme A + H+  (cytosol)
   Genes: WP_187429916.1

9. Aconitase (ACONT), EC 4.2.1.3
   Citrate <-> Isocitrate  (cytosol)
   Genes: WP_187428109.1 or WP_187431250.1

10. Aconitase (half-reaction B, Isocitrate hydro-lyase) (ACONTb), EC 4.2.1.3
   Cis-Aconitate + H2O <-> Isocitrate  (cytosol)
   Genes: WP_187428109.1 or WP_187431250.1

11. Isocitrate dehydrogenase (NADP) (ICDHyr), EC 1.1.1.42
   Isocitrate + Nicotinamide adenine dinucleotide phosphate <-> 2-Oxoglutarate + CO2 + Nicotinamide adenine dinucleotide phosphate - reduced  (cytosol)
   Genes: WP_187430644.1 or WP_187431122.1

12. 2-Oxogluterate dehydrogenase (AKGDH), EC 2.3.1.61
   2-Oxoglutarate + Coenzyme A + Nicotinamide adenine dinucleotide -> CO2 + Nicotinamide adenine dinucleotide - reduced + Succinyl-CoA  (cytosol)
   Genes: WP_187430276.1 or WP_187431856.1 or (WP_187430275.1 and WP_187430276.1) or (WP_187430276.1 and WP_187431495.1) or (WP_187430275.1 and WP_187430276.1 and WP_187431495.1)

13. Aconitase (half-reaction A, Citrate hydro-lyase) (ACONTa), EC 4.2.1.3
   Citrate <-> Cis-Aconitate + H2O  (cytosol)
   Genes: WP_187428109.1 or WP_187431250.1

14. Citrate lyase (CITL), EC 4.1.3.6
   Citrate -> Acetate + Oxaloacetate  (cytosol)
   Genes: WP_187427998.1 or WP_187428168.1 or WP_187430263.1

15. Succinate dehydrogenase (SUCD1), EC 1.3.5.1
   Flavin adenine dinucleotide reduced + Fumarate -> Flavin adenine dinucleotide oxidized + Succinate  (cytosol)
   Genes: WP_187428898.1 or WP_187428899.1 or WP_187428901.1 or WP_187431628.1 or (WP_187428898.1 and WP_187430491.1)

Genes: WP_187428109.1, WP_187431250.1, WP_187430276.1, WP_187431856.1, WP_187430275.1, WP_187431495.1, WP_187427998.1, WP_187428168.1, WP_187430263.1, WP_187429916.1, WP_187428901.1, WP_187428898.1, WP_187430089.1, WP_187428895.1, WP_187428896.1, WP_187430644.1, WP_187431122.1, WP_187430265.1, WP_187428899.1, WP_187431628.1, WP_187430491.1, WP_187428001.1, WP_187430273.1, WP_187429815.1, WP_187430267.1